Pantoea.dispersa_12_model (LanCong07/maize): Transport of unknown mechanism
Organism: Pantoea dispersa
5 reactions.
The model file names no subsystems; reactions are grouped by the subsystem or pathway that their identifiers have in BiGG, VMH, KEGG or MetaCyc, so a group may be only a fragment of its pathway.

Boundary reactions, extracellular space, both ways: 2-Oxoglutarate; Fumarate; (R)-mevalonate; Succinate; Thiamin.